Path2Models BMID000000140406: Aminobenzoate degradation
Organism: Micavibrio aeruginosavorus (strain ARL-13)
1 reaction and 4 genes.
The model assigns no subsystems; reactions are grouped by the KEGG pathway of their KEGG reaction, so a group may be only a fragment of its pathway. Arrows are two-way because the pipeline did not curate directions.

1. (S)-3-Hydroxybutanoyl-CoA hydro-lyase (MNXR1863_i), EC 4.2.1.-, 4.2.1.116, 4.2.1.17, 4.2.1.55
   H2O + crotonoyl-CoA(4-) ⇌ (S)-3-hydroxybutanoyl-CoA(4-)  (intracellular)
   Genes: MICA_978 or MetaCyc_GJBW_886_MONOMER or MetaCyc_GJBW_978_MONOMER or MetaCyc_GJBW_2380_MONOMER